One subsystem of S21_minglc_871_04-11-2021 (andreas-wagner-uzh/community-assembly-2022), a genome-scale metabolic model of an organism or community that the file does not name: 4 reactions.
The model file names no subsystems; reactions are grouped by the subsystem or pathway that their identifiers have in BiGG, VMH, KEGG or MetaCyc, so a group may be only a fragment of its pathway.

1. 3-Hydroxybenzyl-alcohol:NADP+ oxidoreductase
   NADP + 3-Hydroxybenzyl alcohol → NADPH + H+ + 3-Hydroxybenzaldehyde  (cytosol)

2. 3-Cresol,NADPH:oxogen oxidoreductase (2-hydroxylating)
   NADPH + O2 + H+ + m-Cresol → H2O + NADP + 3-Methylcatechol  (cytosol)

3. Benzaldehyde:NAD+ oxidoreductase
   H2O + NAD + Benzaldehyde ⇌ NADH + H+ + Benzoate  (cytosol)

4. 4-hydroxybenzaldehyde:NAD+ oxidoreductase
   H2O + NAD + p-Hydroxybenzaldehyde ⇌ NADH + H+ + 4hbz  (cytosol)

Subsystem: Toluene degradation